BiGGr 562_12827: Exchange and demand reactions
Organism: Escherichia coli (genome 562.12827)
337 reactions.

Boundary reactions, extracellular space, both ways: hydrogenphosphate; carbon dioxide; iron(3+); hydron; manganese(2+); iron(2+); D-glucopyranose; zinc(2+); magnesium(2+); cob(I)alamin(1-); calcium(2+); nickel(2+); copper(2+); selenate; cobalt(2+); water; molybdate; sulfate; ammonium; potassium(1+); sodium(1+); chloride; dioxygen; tungstate; selenite(2-).
Boundary reactions, extracellular space, leaves the system: L-methionine; L-methionine (S)-S-oxide; N-acetyl-D-glucosamine; cellobiose; (R)-carnitine; hypoxanthine; L-isoleucine zwitterion; choline; (S)-lactate; L-leucine zwitterion; D-gluconate; nitrate; L-ornithinium(1+); L-glutamine; L-proline; glycerol; D-mannopyranose; adenine; gamma-aminobutyric acid; acetate; 2-oxoglutarate(2-); L-alanine; L-argininium(1+); L-aspartate(1-); pyruvate; succinate(2-); thymidine; D-ribofuranose; L-tyrosine; cytidine; 2'-deoxycytidine; fumarate(2-); D-glucitol; L-glutamate(1-); guanine; biotinate; 1,4-butanediammonium; spermidine(3+); thymine; xanthosine; 1-(5-hydroxy-2-oxo-2,3-dihydroimidazol-4-yl)urea; uracil; L-valine zwitterion; 7H-xanthine; 2'-deoxyguanosine; aldehydo-L-arabinose; beta-D-fructofuranose; alpha-D-galactose; D-xylopyranose; 2'-deoxyuridine; formate; glycine; dihydrogen; L-lysinium(1+); L-serine; thiamine(1+); L-tryptophan zwitterion; 2'-deoxyinosine; FMN; glutathione disulfide(2-); trimethylamine N-oxide; acetaldehyde; melibiose; sucrose; alpha,alpha-trehalose; palmitoleate; (R)-lactate; myristoleate; hydrogen sulfide; glutathionate(1-); meso-2,6-diaminopimelic acid dizwitterion; N-acetyl-beta-neuraminate; adenosine 5'-monophosphate(2-); dihydroxyacetone; alpha-L-fucose; D-Methionine; L-tartrate(2-); taurine; Maltopentaose; D-glyceraldehyde; D-glucopyranuronate; NMN(-); carbamimidic acid; beta-D-fructofuranose 6-phosphate(2-); L-rhamnopyranose; tetradecanoate; glycolate; D-glucopyranose 6-phosphate(2-); 2-dehydro-3-deoxy-D-gluconate; S-methyl-L-methionine; galactarate(2-); L-idonate; 3H-indole; trans-3-coumarate; acetoacetate; N-acetyl-D-mannosamine; aldehydo-D-galacturonate; adenosine; inosine; sn-glycerol 3-phosphate(2-); butyrate; lactose; octadecanoate; nicotinate; 2'-deoxyadenosine; D-serine; alpha-D-glucosamine 6-phosphate(1-); cadaverine(2+); oleate; cyanate; D-galactonate; glycine betaine; sulfite; L-ascorbic acid; beta-alanine; agmatinium(2+); myo-inositol hexakisphosphate(12-); hydrogenphosphite; hexanoate; L-lyxopyranose; N-Acetylmuramate; decanoate; aldehydo-D-allose; octanoate; 4-(trimethylammonio)butanoate; L-xylulose; GDP(3-); GTP(4-); trimethylammonium; D-fructofuranuronate; Maltotriose; cobinamide; Aerobactin; Coprogen; methane; cobamamide; propionate; nitric oxide; Flavin adenine dinucleotide oxidized; methanol; Fe(III)dicitrate; Fe(III)hydroxamate; Ferrichrome; Fe-enterobactin; Generic ferrioxamine-Fe-III; 3'-AMP(2-); guanosine 3'-monophosphate(2-); 3'-UMP(2-); D-glycerate; (enterobacterial common antigen)x4 core oligosaccharide lipid A.
Boundary reactions, extracellular space, leaves the system: (R)-malate(2-); mercury(2+); ferroheme b(2-); methanesulfonate; 2',3'-cyclic AMP(1-); 2',3'-cyclic GMP(1-); 2',3'-cyclic UMP(1-); sulfonatoacetate; butane-1-sulfonate; ethanesulfonate; tyraminium; IMP(2-); Fe(III)hydoxamate, unloaded; 2,3-diaminopropionate; cadmium(2+); enterobactin; Ferrichrome minus Fe(III); L-cysteinylglycine zwitterion; N,N'-diacetylchitobiose; guanosine 5'-monophosphate(2-); hydrogen peroxide; uridine 5'-monophosphate(2-); pyridoxaminium(1+); fructosyllysine(1+); Phosphoethanolamine KDO(2)-lipid (A); Hepta-acylated core oligosaccharide lipid A (E. coli); ethanolaminium(1+); hexadecanoate; D-glucarate(2-); D-alanine; D-mannitol; maltose; (R)-pantothenate; L-asparagine; citrate(3-); (S)-malate(2-); nitrite; 2-ammonio-2-deoxy-D-glucopyranose; myo-inositol; L-phenylalanine zwitterion; L-threonine zwitterion; uridine; dodecanoate; D-ribofuranose 5-phosphate(2-); glycerol 2-phosphate(2-); Hepta-acylated KDO(2)-lipid (A); cytidine 5'-monophosphate(2-); Maltohexaose; cytosine; ethanol; glycerophosphatidylethanolamine; phenylacetaldehyde; L-histidine zwitterion; dimethyl sulfoxide; (S)-propane-1,2-diol; 3-phenylpropionate; N-acetyl-alpha-D-glucosamine 1-phosphate(2-); galactitol; 1-phosphonato-alpha-D-glucuronate(3-); O-phosphonato-L-threonine(2-); formaldehyde; pyridoxine; N-acetyl-alpha-D-galactosamine; sulfur dioxide; dimethyl sulfide; N-acetyl-alpha-D-galactosamine 1-phosphate(2-); hydrogen cyanide; O(4)-phosphonatotyrosine(2-); UDP-N-acetyl-alpha-D-glucosamine(2-); UDP-N-acetyl-alpha-D-galactosamine(2-); UDP-alpha-D-glucose(2-); UDP-alpha-D-galactose(2-); UDP-alpha-D-glucuronate(3-); 1,4-alpha-D-glucan; O-phosphonato-L-serine(2-); 5'-xanthylate(2-); 2'-deoxyadenosine 5'-monophosphate(2-); 2'-deoxyinosine 5'-phosphate(2-); isethionate; arsenite(3-); thiocyanate; Ferric 2,3-dihydroxybenzoylserine; Ferroxamine minus Fe(3); choline alfoscerate; sn-glycero-3-phosphoglycerol(1-); 1-(sn-glycero-3-O-phosphonato)-1D-myo-inositol; sn-glycero-3-phosphoserine(1-); 2-phenylethanaminium; 3,4-dihydroxyphenylacetaldehyde; L-cysteine zwitterion; guanosine; orotate; 2-(alpha-D-mannosyl)-D-glycerate; L-methionine (R)-S-oxide; 2'-deoxyguanosine 5'-monophosphate(2-); (4-hydroxyphenyl)acetaldehyde; 3-(3-hydroxyphenyl)propanoate; alpha-D-mannose 6-phosphate(2-); Thiosulfate; dinitrogen oxide; Maltotetraose; D-alanyl-D-alanine zwitterion; dTMP(2-); (R)-lipoic acid; pyridoxal; D-glucopyranose 1-phosphate(2-); L-prolinylglycine zwitterion; beta-D-galactose; dUMP(2-); (R)-propane-1,2-diol; superoxide; alpha-D-galactose 1-phosphate(2-); 2'-deoxycytosine 5'-monophosphate(2-); 2',3'-cyclic CMP(1-); 3'-CMP(2-); 7H-purine-2,6,8-triol; shikimate; Coprogen unloaded (no Fe(III)); silver(1+); D-cysteine zwitterion; O-acetyl-L-serine; copper(1+); aerobactinate(3-); dopaminium(1+); D-tartrate(2-); L-galactonate; L-homoserine; (S)-carnitine; L-alanine-D-glutamate-meso-2,6-diaminoheptanedioate-D-alanine; 5-dehydro-D-gluconate; L-alanine-D-glutamate-meso-2,6-diaminoheptanedioate; psicosyllysine(1+); N-Acetyl-D-glucosamine(anhydrous)N-Acetylmuramic acid; propanal; L-alanyl-D-glutamate(1-); S-methyl-5-thio-D-ribofuranose; L-alanyl-L-glutamate(1-); tetracycline zwitterion; minocycline zwitterion; hydroquinone O-beta-D-glucopyranoside; D-xylonate; (2R,4S)-2-methyltetrahydrofuran-2,3,3,4-tetrol; doxorubicin; 3-sulfopropanediol(1-); caesium(1+); Fusidic acid; methylphosphonate(1-); chloramphenicol; novobiocin; 2-deoxy-D-glucopyranose.
Boundary reactions, extracellular space, leaves the system: 6-sulfo-alpha-D-quinovose(1-); N-(4-aminobenzoyl)-L-glutamate; rifampicin; 1-O-methyl-Beta-D-glucuronate; (-)-quinic acid; 3-hydroxypropionate.
Boundary reactions, cytosol, leaves the system: S-adenosyl-4-methylthio-2-oxobutanoate; 5-deoxy-D-ribose; oxamate; ammonioacetaldehyde; p-cresol; (2R,4S)-2-methyltetrahydrofuran-2,3,3,4-tetrol.